AGORA2 Leuconostoc mesenteroides subsp mesenteroides J18: O-glycan degradation
Organism: Leuconostoc mesenteroides subsp mesenteroides J18
5 reactions and 6 genes.
Reactions are grouped by the subsystem they have in other AGORA2 strains.

1. GD1b synthase
   CMP-N-acetyl-beta-neuraminate(2-) + ganglioside GM1 <-> CMP + GD1b + proton  (cytoplasm)
   Genes: MI1_RS07340

2. GD2 synthase
   N-Acetyl-D-galactosaminyl-1,4-beta-N-acetylneuraminyl-2,3-alpha-D- galactosyl-1,4-beta-D-glucosylceramide + CMP-N-acetyl-beta-neuraminate(2-) <-> CMP + GD2 + proton  (cytoplasm)
   Genes: MI1_RS07340

3. GQ1 synthase
   CMP-N-acetyl-beta-neuraminate(2-) + GT1a <-> CMP + GQ1 + proton  (cytoplasm)
   Genes: MI1_RS07340

4. GT1b synthase
   CMP-N-acetyl-beta-neuraminate(2-) + N-acetylneuraminosyl-D-galactosyl-N-acetyl-D-galactosaminyl-(N-acetylneuraminosyl)-D-galactosyl-D-glucosylceramide dianion <-> CMP + GT1b + proton  (cytoplasm)
   Genes: MI1_RS07340

5. Sialidase, Cytosol (Neu2)
   GT1b + Water -> N-acetylneuraminate + GD1b  (cytoplasm)
   Genes: MI1_RS04375 or WP_014324592.1 or MI1_RS04235 or WP_014324676.1 or MI1_RS04605
   MetaNetX MNXR85310

Genes: MI1_RS07340, MI1_RS04375, WP_014324592.1, MI1_RS04235, WP_014324676.1, MI1_RS04605